Path2Models BMID000000141955: Starch and sucrose metabolism
Organism: Helicobacter hepaticus (strain ATCC 51449 / 3B1)
4 reactions and 7 genes.
The model assigns no subsystems; reactions are grouped by the KEGG pathway of their KEGG reaction, so a group may be only a fragment of its pathway. Arrows are two-way because the pipeline did not curate directions.

reaction | equation | compartment | EC | gene rule | PMID
MNXR35757_i: alpha-D-Glucose 6-phosphate ketol-isomerase | beta-D-fructofuranose 6-phosphate(2-) ⇌ alpha-D-glucose 6-phosphate(2-) | intracellular | 5.3.1.9 | HH0491 or MetaCyc_GHUA_508_MONOMER | -
MNXR34277_i: alpha-D-Glucose 1-phosphate 1,6-phosphomutase | alpha-D-glucose 6-phosphate(2-) ⇌ alpha-D-glucose 1-phosphate(2-) | intracellular | 5.4.2.10, 5.4.2.2, 5.4.2.5, 5.4.2.6, 5.4.2.8 | HH0613 | -
MNXR37123_i: UTP:alpha-D-glucose-1-phosphate uridylyltransferase | H(+) + diphosphate(3-) + UDP-D-glucose(2-) ⇌ H(+) + UTP (3-) + alpha-D-glucose 1-phosphate(2-) | intracellular | 2.7.7.9 | HH0578 or MetaCyc_GHUA_596_MONOMER | -
MNXR24865_i: UDP-glucose:NAD+ 6-oxidoreductase | H2O + UDP-D-glucose(2-) + 2 NAD(+) ⇌ 3 H(+) + 2 NADH(2-) + UDP-alpha-D-glucuronate(3-) | intracellular | 1.1.1.22 | HH0644 or MetaCyc_GHUA_665_MONOMER | -